UMP biosynthesis II in an organism or community that the file does not name
Subsystem of bin_067 (David-Lee86/min-com-choc), a genome-scale metabolic model of an organism or community that the file does not name. It holds 6 reactions and 12 genes.

1. Carbon-dioxide:L-glutamine amido-ligase (ADP-forming, (CARBPSYN-RXN)
   2 ATP + L-glutamine + hydrogencarbonate + H2O → L-glutamate + carbamoyl phosphate + 2 ADP + phosphate + 2 H+  (cytosol)
   Genes: (bin_067_contig4_128853_131384_+) or (bin_067_contig4_131405_132040_+) or (bin_067_contig4_127775_128860_+)

2. Carbamoyl-phosphate:L-aspartate carbamoyltransferase (ASPCARBTRANS-RXN)
   L-aspartate + carbamoyl phosphate → H+ + N-carbamoyl-L-aspartate + phosphate  (cytosol)
   Genes: (bin_067_contig4_125922_126488_+) or (bin_067_contig4_125537_125830_+)

3. (S)-Dihydroorotate amidohydrolase (DIHYDROOROT-RXN)
   H+ + N-carbamoyl-L-aspartate → (S)-dihydroorotate + H2O  (cytosol)
   Genes: (bin_067_contig4_126490_126840_+) or (bin_067_contig4_126876_127772_+)

4. (S)-Dihydroorotate:oxygen oxidoreductase (RXN-9929)
   (S)-dihydroorotate + fumarate → orotate + succinate  (cytosol)
   Genes: bin_067_contig4_132091_133038_+

5. Orotidine-5'-phosphate:pyrophosphate phosphoribosyltransferase (OROPRIBTRANS-RXN)
   5-phospho-α-D-ribose 1-diphosphate + orotate → orotidine 5'-phosphate + diphosphate  (cytosol)
   Genes: (bin_067_contig4_133753_134103_+) or (bin_067_contig4_134136_134372_+)

6. Orotidine-5'-phosphate carboxy-lyase (OROTPDECARB-RXN)
   H+ + orotidine 5'-phosphate → CO2 + UMP  (cytosol)
   Genes: (bin_067_contig4_133038_133487_+) or (bin_067_contig4_133469_133750_+)

Genes: bin_067_contig4_133753_134103_+, bin_067_contig4_134136_134372_+, bin_067_contig4_132091_133038_+, bin_067_contig4_133038_133487_+, bin_067_contig4_133469_133750_+, bin_067_contig4_128853_131384_+, bin_067_contig4_131405_132040_+, bin_067_contig4_127775_128860_+, bin_067_contig4_126490_126840_+, bin_067_contig4_126876_127772_+, bin_067_contig4_125922_126488_+, bin_067_contig4_125537_125830_+